One subsystem of KBase model GCF_000022565.1, a genome-scale metabolic model of Acidobacterium capsulatum ATCC 51196: 3 reactions and 2 genes.
The model file names no subsystems; reactions are grouped by the subsystem or pathway that their identifiers have in BiGG, VMH, KEGG or MetaCyc, so a group may be only a fragment of its pathway.

- 2 Geranylgeranyl diphosphate -> PPi + H+ + Prephytoene diphosphate in the cytosol. Geranylgeranyl-diphosphate:geranylgeranyl-diphosphate geranylgeranyltransferase (EC 2.5.1.32, 2.5.1.99), encoded by ACP_RS03890 and ACP_RS03895. KEGG R02065.
- Prephytoene diphosphate -> PPi + H+ + 15-cis-Phytoene in the cytosol. prephytoene diphosphate:geranylgeranyl-diphosphate geranylgeranyltransferase (EC 2.5.1.32), encoded by ACP_RS03890 and ACP_RS03895. KEGG R04218.
- Prephytoene diphosphate -> PPi + H+ + Phytoene in the cytosol. prephytoene diphosphate:geranylgeranyl-diphosphate geranylgeranyltransferase (EC 2.5.1.32), encoded by ACP_RS03890 and ACP_RS03895. KEGG R07270.

Genes: ACP_RS03890, ACP_RS03895

Subsystem: Carotenoid biosynthesis